1648923.37 (emmamglass/ProbioticsAndWomensHealth): Nitrotoluene degradation
Organism: Bacillus paralicheniformis
4 reactions and 3 genes.
The model file names no subsystems; reactions are grouped by the subsystem or pathway that their identifiers have in BiGG, VMH, KEGG or MetaCyc, so a group may be only a fragment of its pathway.
Gene identifiers with a prefix, such as mit:OCO_05040, appear to be sequence matches in KEGG and can belong to other species.

1. acetyl-CoA:2,4-diamino-6-nitrotoluene N-acetyltransferase, EC 2.3.1.5
   2,4-Diamino-6-nitrotoluene + Acetyl-CoA => 4-Acetamido-2-amino-6-nitrotoluene + CoA  (cytosol)
   Genes: mit:OCO_05040

2. rxn07804, EC 1.-.-.-
   Trinitrotoluene + 2 NADPH + 2 H+ <=> 4-Hydroxylamino-2,6-dinitrotoluene + H2O + 2 NADP  (cytosol)
   Genes: mrs:Murru_2698 or mpl:Mpal_1679

3. rxn07807, EC 1.-.-.-
   2 NADH + 2 H+ + Trinitrotoluene <=> H2O + 2 NAD + 4-Hydroxylamino-2,6-dinitrotoluene  (cytosol)
   Genes: mrs:Murru_2698 or mpl:Mpal_1679

4. rxn07832, EC 1.-.-.-
   2 NADH + 2 H+ + Trinitrotoluene <=> 2-Hydroxylamino-4,6-dinitrotoluene + H2O + 2 NAD  (cytosol)
   Genes: mrs:Murru_2698 or mpl:Mpal_1679